Pathway: Monobactam biosynthesis - Bartonella tribocorum CIP 105476
KEGG pathway btr00261
Organism: Bartonella tribocorum CIP 105476 (Prokaryotes > Bacteria > Alphaproteobacteria > Bartonella)
Projected from a reference pathway through KEGG orthologs, so not all of it need apply to this organism.
Class: Metabolism > Biosynthesis of other secondary metabolites

Monobactams are beta-lactam antibiotics containing a monocyclic beta-lactam nucleus, which is structurally different from penicillin and cephalosporin core structures with another fused ring. This diagram shows biosynthesis of nocardicin A, a naturally occurring monobactam, via the pentapeptide formed by condensation of L-4-hydroxyphenylglycine (L-pHPG), L-arginine and L-serine. Other naturally occurring monobactams are also shown but the biosynthetic pathway is not yet fully characterized. Sulfazecin and other 3-aminomonobactamic acid derivatives are derived from serine or threonine, and tabtoxinine-beta-lactam is a phytotoxin. Aztreonam, a synthetic monobactam originally isolated as SQ 26,180 from Chromobacterium violaceum, is the first clinically used monobactam.

Reactions
* L-Aspartate => 4-Phospho-L-aspartate. ATP + L-Aspartate <=> ADP + 4-Phospho-L-aspartate (R00480, EC 2.7.2.4). Catalysed by aspartate kinase: lysC (BT_0613).
* Pyruvate + L-Aspartate 4-semialdehyde => (2S,4S)-4-Hydroxy-2,3,4,5-tetrahydrodipicolinate. L-Aspartate 4-semialdehyde + Pyruvate <=> (2S,4S)-4-Hydroxy-2,3,4,5-tetrahydrodipicolinate + H2O (R10147, EC 4.3.3.7). Catalysed by 4-hydroxy-tetrahydrodipicolinate synthase: BT_0777.
* (2S,4S)-4-Hydroxy-2,3,4,5-tetrahydrodipicolinate => 2,3,4,5-Tetrahydrodipicolinate. 2,3,4,5-Tetrahydrodipicolinate + NAD+ + H2O <=> (2S,4S)-4-Hydroxy-2,3,4,5-tetrahydrodipicolinate + NADH + H+ (R04198, EC 1.17.1.8). Catalysed by 4-hydroxy-tetrahydrodipicolinate reductase: dapB (BT_1893).
* (2S,4S)-4-Hydroxy-2,3,4,5-tetrahydrodipicolinate => 2,3,4,5-Tetrahydrodipicolinate. 2,3,4,5-Tetrahydrodipicolinate + NADP+ + H2O <=> (2S,4S)-4-Hydroxy-2,3,4,5-tetrahydrodipicolinate + NADPH + H+ (R04199, EC 1.17.1.8). Catalysed by 4-hydroxy-tetrahydrodipicolinate reductase: dapB.

Other genes on the map
* asd (BT_1768): Aspartate-semialdehyde dehydrogenase [K00133; EC 1.2.1.11]
